Alternate Carbon and Nitrogen source, Amines and Polyamines Metabolism in an organism or community that the file does not name
Subsystem of iABA974 (AzizBenA/iABA974_SoF1_GEM), a genome-scale metabolic model of an organism or community that the file does not name. It holds 21 reactions and 17 genes.
The model file names no subsystems; reactions are grouped by the subsystem or pathway that their identifiers have in BiGG, VMH, KEGG or MetaCyc, so a group may be only a fragment of its pathway.

reaction | equation | compartment | EC | gene rule | PMID
BETALDHy: Betaine-aldehyde dehydrogenase | Betaine aldehyde + H2O + NADP+ → Glycine betaine + 2 H+ + NADPH | cytosol | 1.2.1.8 | AAFOLC_08760 or AAFOLC_17480 | -
GBDM: Glycine betaine demethylase | Glycine betaine + H2O + O2 → N,N-Dimethylglycine + Formaldehyde + Hydrogen peroxide | cytosol | - | AAFOLC_11345 | -
DMGDH2: Dimethylglycine dehydrogenase | N,N-Dimethylglycine + H2O + NAD+ ⇌ Formaldehyde + H+ + NADH + Sarcosine | cytosol | - | - | -
SARCOX2: Sarcosine oxidase  tetrahydrofolate dependent | O2 + Sarcosine + 5,6,7,8-Tetrahydrofolate → Glycine + Hydrogen peroxide + 5,10-Methylenetetrahydrofolate | cytosol | - | AAFOLC_08460 and AAFOLC_08470 | -
CHOLSH: CHOLINE-SULFATASE-RXN | Choline sulfate + H2O → Choline + H+ + Sulfate | cytosol | 3.1.6.6 | - | -
CRNDH: Carnitine 3 dehydrogenase | L-Carnitine + NAD+ → 3 dehydrocarnitine + H+ + NADH | cytosol | - | AAFOLC_15560 | -
OCOAT4: 3 oxoacid CoA transferase  Succinyl CoA dehydrocarnitine | 3 dehydrocarnitine + Succinyl-CoA → 3 dehydrocarnitine coenzyme A + Succinate | cytosol | - | AAFOLC_03745 and AAFOLC_03750 | -
GLYBACT1r: Glycine betaine CoA C acetyltransferase | CoA + 3 dehydrocarnitine coenzyme A ⇌ Acetyl-CoA + Glycine betaine coenzyme A | cytosol | - | AAFOLC_07790 or AAFOLC_13685 or AAFOLC_20240 | -
GLYBCOAT: Glycine betaine CoA thioesterase | Glycine betaine coenzyme A + H2O → CoA + Glycine betaine + H+ | cytosol | - | - | -
PTRCTA2: Putrescine Transaminase  pyruvate | Putrescine + Pyruvate → 4-Aminobutanal + L-Alanine | cytosol | - | AAFOLC_09890 | -
GG15DAPAH: Gamma glutamyl delta amino valeric acid hydrolase | Gamma glutamyl gamma delta Aminovalerate acid + H2O → 5-Aminopentanoate + L-Glutamate | cytosol | - | AAFOLC_10250 | -
GG15DAPS: Gamma glutamyl cadaverine synthase | 1,5-Diaminopentane + ATP + L-Glutamate → ADP + Gamma glutamyl cadaverine synthase + H+ + Phosphate | cytosol | - | AAFOLC_00445 or AAFOLC_06360 | -
GG15DAPO: Gamma glutamyl cadaverine oxidase | Gamma glutamyl cadaverine synthase + H2O + O2 → Gamma glutamyl delta Aminopentanal + Hydrogen peroxide + Ammonium | cytosol | - | AAFOLC_00440 | -
GG15DAPDxr: Gamma glutamyl delta aminovalerate dehydrogenase | Gamma glutamyl delta Aminopentanal + H2O + NAD+ ⇌ Gamma glutamyl gamma delta Aminovalerate acid + 2 H+ + NADH | cytosol | - | AAFOLC_09880 | -
GGDAPS: Gamma glutamyl diaminopropane synthase | 1 3 Diaminopropane + ATP + L-Glutamate → ADP + Gamma glutamyl diaminopropane + H+ + Phosphate | cytosol | - | AAFOLC_00445 or AAFOLC_06360 | -
GGDAPO: Gamma glutamyl diaminopropane oxidase | Gamma glutamyl diaminopropane + H2O + O2 → Gamma glutamyl beta Aminopropion aldehyde + Hydrogen peroxide + Ammonium | cytosol | - | - | -
GGDAPDxr: Gamma glutamyl beta aminopropionate dehydrogenase | Gamma glutamyl beta Aminopropion aldehyde + H2O + NAD+ ⇌ Gamma glutamyl gamma beta Aminopropionate + 2 H+ + NADH | cytosol | - | AAFOLC_09880 | -
GGDAPAH: Gamma glutamyl beta aminopropionic acid hydrolase | Gamma glutamyl gamma beta Aminopropionate + H2O → Beta-Alanine + L-Glutamate | cytosol | - | AAFOLC_10250 | -
GGSPMDS: Gamma glutamyl spermidine synthase | ATP + L-Glutamate + Spermidine → ADP + Gamma glutamyl spermidine + H+ + Phosphate | cytosol | - | AAFOLC_00445 | -
GGSPMDO: Gamma glutamyl spermidine oxidase | Gamma glutamyl spermidine + H2O + O2 → 1 3 Diaminopropane + Gamma-glutamyl-gamma-butyraldehyde + Hydrogen peroxide | cytosol | - | AAFOLC_00440 | -
GGGABADxr: Gamma glutamyl gamma aminobutyric acid dehydrogenase | Gamma-glutamyl-gamma-butyraldehyde + H2O + NAD+ ⇌ Gamma-glutamyl-gamma aminobutyric acid + 2 H+ + NADH | cytosol | - | AAFOLC_09880 | -

Genes: AAFOLC_08760, AAFOLC_17480, AAFOLC_15560, AAFOLC_11345, AAFOLC_10250, AAFOLC_09880, AAFOLC_00440, AAFOLC_00445, AAFOLC_06360, AAFOLC_07790, AAFOLC_13685, AAFOLC_20240, AAFOLC_03745, AAFOLC_03750, AAFOLC_09890, AAFOLC_08460, AAFOLC_08470